Nitrotoluene degradation - Sphingopyxis sp. QXT-31
KEGG pathway sphq00633
Organism: Sphingopyxis sp. QXT-31 (Prokaryotes > Bacteria > Alphaproteobacteria > Sphingopyxis)
The steps and any description are KEGG's general ones. This genome's genes are matched to them by orthology.
Class: Metabolism > Xenobiotics biodegradation and metabolism

## Reactions
* Trinitrotoluene => 4-Hydroxylamino-2,6-dinitrotoluene. Trinitrotoluene + 2 NADPH + 2 H+ <=> 4-Hydroxylamino-2,6-dinitrotoluene + 2 NADP+ + H2O (R08014, EC 1.-.-.-). Catalysed by N-ethylmaleimide reductase: BWQ93_16470.
* Trinitrotoluene => 4-Hydroxylamino-2,6-dinitrotoluene. Trinitrotoluene + 2 NADH + 2 H+ <=> 4-Hydroxylamino-2,6-dinitrotoluene + 2 NAD+ + H2O (R08017, EC 1.-.-.-). Catalysed by N-ethylmaleimide reductase: BWQ93_16470.
* Trinitrotoluene => 2-Hydroxylamino-4,6-dinitrotoluene. Trinitrotoluene + 2 NADH + 2 H+ <=> 2-Hydroxylamino-4,6-dinitrotoluene + 2 NAD+ + H2O (R08042, EC 1.-.-.-). Catalysed by N-ethylmaleimide reductase: BWQ93_16470.
